Reactions with no subsystem in Streptococcus pyogenes
Subsystem of mmc4 (jimkell/mostSandbox), a genome-scale metabolic model of Streptococcus pyogenes. It holds 200 reactions and 166 genes.

1. sorbitol-6-phosphatase (SBT6PP), EC 3.1.3.50
   H2O + D-Sorbitol 6-phosphate -> Phosphate + D-Sorbitol  (cytosol)
   Genes: unknown gene

2. Biotin exchange (EX_btn__e)
   Biotin <->  (extracellular space)
   Genes: unknown gene

3. CPS synthase complex, LLA specific (CPSS_LLA)
   dTDP-6-deoxy-L-mannose + 4 H2O + 2 UDPglucose + UDPgalactose <-> Polysaccharide units (LLA specific) + dTDP + 5 H+ + 2 UDP + UMP  (cytosol)
   Genes: unknown gene

4. biomass equation lactis specific v3 (biomass)
   0.0064 Polysaccharide units (LLA specific) + 0.00074 DNA composition (LLA specific) + 0.00015 Lipoteichoic acid (n16) with 038 ala and 062 gal + 0.119 Peptidoglycan + 0.00329 RNA biosynthesis (LLA specific) + 39.4 ATP + 0.000138 Cardiolipin (LLA specific) + 0.0002 CoA + 9.6e-05 Diglucosyl-1,2-diacylglycerol + 39.4 H2O + 1.3e-05 1-lysyl-phosphatidyl-glycerol (LLA specific) + 1.3e-05 Monoglucosyl-1,2-diacylglycerol + 0.002 NAD+ + 6.1e-05 Phospatidylglycerol (LLA specific) + 0.004201 Protein synthesis (LLA specific) + 1e-05 5,6,7,8-Tetrahydrofolate + 1e-05 Thiamine diphosphate + 0.0002 Undecaprenyl diphosphate -> 39.4 ADP + 39.4 H+ + 39.4 Phosphate  (cytosol)
   Genes: unknown gene

5. 3-dehydroquinate dehydratase (DHQD), EC 4.2.1.10
   3-Dehydroquinate <-> 3-Dehydroshikimate + H2O  (cytosol)
   Genes: Spy49_0634

6. shikimate dehdrogenase (SHK3D), EC 1.1.1.25
   3-Dehydroshikimate + H+ + NADPH <-> NADP+ + Shikimate  (cytosol)
   Genes: (Spy49_1225c) or (Spy49_0450)

7. Folate exchange (EX_fol__e)
   Folate ->  (extracellular space)
   Genes: unknown gene

8. L-Methionine exchange (EX_met_L__e)
   -> L-Methionine  (extracellular space)
   Genes: unknown gene

9. Nicotinate exchange (EX_nac__e)
   Nicotinate <->  (extracellular space)
   Genes: unknown gene

10. Pyruvate exchange (EX_pyr__e)
   Pyruvate ->  (extracellular space)
   Genes: unknown gene

11. L-Arginine exchange (EX_arg_L__e)
   -> L-Arginine  (extracellular space)
   Genes: unknown gene

12. L-Ascorbate exchange (EX_asc_L__e)
   L-Ascorbate <->  (extracellular space)
   Genes: unknown gene

13. 3-methylbutanol dehydrogenase (3MBDH)
   3-methylbutanal + H+ + NADH <-> 3-methylbutanol + NAD+  (cytosol)
   Genes: unknown gene

14. Adenine exchange (EX_ade__e)
   Adenine <->  (extracellular space)
   Genes: unknown gene

15. Trehalose exchange (EX_tre__e)
   Trehalose ->  (extracellular space)
   Genes: unknown gene

16. Thiamin exchange (EX_thm__e)
   Thiamin <->  (extracellular space)
   Genes: unknown gene

17. beta-glucosidase (cellobiose) (BGCELLB), EC 3.2.1.21
   cellobiose + H2O -> 2 D-Glucose  (extracellular space)
   Genes: (Spy49_1235c) or (Spy49_1049c)

18. Pyridoxamine exchange (EX_pydam__e)
   Pyridoxamine <->  (extracellular space)
   Genes: unknown gene

19. Sucrose exchange (EX_sucr__e)
   Sucrose ->  (extracellular space)
   Genes: unknown gene

20. Ammonium exchange (EX_nh4__e)
   Ammonium <->  (extracellular space)
   Genes: unknown gene

21. L-Glutamine exchange (EX_gln_L__e)
   -> L-Glutamine  (extracellular space)
   Genes: unknown gene

22. aryl-alcohol dehydrogenase (AALDH), EC 1.1.1.90
   H+ + NADH + Phenylacetaldehyde <-> NAD+ + Phenylethyl alcohol  (cytosol)
   Genes: Spy49_0039

23. Sulfate exchange (EX_so4__e)
   Sulfate <->  (extracellular space)
   Genes: unknown gene

24. Pyridoxine exchange (EX_pydxn__e)
   Pyridoxine <->  (extracellular space)
   Genes: unknown gene

25. L-Citrulline exchange (EX_citr_L__e)
   L-Citrulline ->  (extracellular space)
   Genes: unknown gene

26. imidazole dehydrogenase (IMLDH)
   H+ + Imidazole pyruvate + NADH <-> imidazole lactate + NAD+  (cytosol)
   Genes: unknown gene

27. L-Aspartate exchange (EX_asp_L__e)
   L-Aspartate ->  (extracellular space)
   Genes: unknown gene

28. Ethanol exchange (EX_etoh__e)
   Ethanol ->  (extracellular space)
   Genes: unknown gene

29. formimidoyltetrahydrofolate cyclodeaminase (FITHFC), EC 4.3.1.4
   5-Formiminotetrahydrofolate <-> 5,10-Methenyltetrahydrofolate + Ammonium  (cytosol)
   Genes: Spy49_1726

30. phosphoribosylglycinamide formyltransferase (metthf) (GARFT_met), EC 2.1.2.2
   5,10-Methenyltetrahydrofolate + H2O + N1-(5-Phospho-D-ribosyl)glycinamide -> N2-Formyl-N1-(5-phospho-D-ribosyl)glycinamide + 2 H+ + 5,6,7,8-Tetrahydrofolate  (cytosol)
   Genes: unknown gene

31. glutamate formimidoyltransferase (GFT1), EC 2.1.2.5
   5-Formiminotetrahydrofolate + L-Glutamate <-> 5,6,7,8-Tetrahydrofolate + N-Formimino-L-glutamate + H+  (cytosol)
   Genes: Spy49_1725

32. N-Formimino-L-glutamate formiminohydrolase (FGF), EC 3.5.3.8
   N-Formimino-L-glutamate + H2O <-> L-Glutamate + Formamide + H+  (cytosol)
   Genes: Spy49_1731

33. Formamide amidohydrolase (FAH), EC 3.5.1.49
   Formamide + H2O <-> Formate + Ammonium  (cytosol)
   Genes: unknown gene

34. aspartate transaminase (ASPTA5), EC 2.6.1.1
   2-Oxoglutarate + L-Tyrosine <-> 3-(4-Hydroxyphenyl)pyruvate + L-Glutamate  (cytosol)
   Genes: Spy49_0543

35. hydroxyphenylpyruvate reductase (HPHLDH), EC 1.1.1.237
   3-(4-Hydroxyphenyl)pyruvate + H+ + NADH <-> (R)-3-(4-Hydroxyphenyl)lactate + NAD+  (cytosol)
   Genes: unknown gene

36. aspartate transaminase (ASPTA6), EC 2.6.1.1
   2-Oxoglutarate + L-Phenylalanine <-> L-Glutamate + Phenylpyruvate  (cytosol)
   Genes: Spy49_0543

37. glutamyl-tRNA(Gln):L-glutamine amido-ligase (ADP-forming) (GLNTAL), EC 6.3.5.-
   ATP + L-Glutamine + L-Glutamyl-tRNA(Glu) + H2O <-> ADP + L-Glutaminyl-tRNA(Gln) + L-Glutamate + H+ + Phosphate  (cytosol)
   Genes: (Spy49_1383c) and (Spy49_1382c) and (Spy49_1384c)

38. Protein for biomass lactis specific v3 (PROTS_LLA)
   0.087 L-Alanyl-tRNA(Ala) + 0.042 L-Arginyl-tRNA(Arg) + 0.047 L-Asparaginyl-tRNA(Asn) + 0.047 L-Aspartyl-tRNA(Asp) + 0.306 ATP + 0.049 L-Cysteinyl-tRNA(Cys) + 0.055 L-Glutaminyl-tRNA(Gln) + 0.055 L-Glutamyl-tRNA(Glu) + 0.059 Glycyl-tRNA(Gly) + 2 GTP + 2.306 H2O + 0.018 L-Histidyl-tRNA(His) + 0.058 L-Isoleucyl-tRNA(Ile) + 0.088 L-Leucyl-tRNA(Leu) + 0.056 L-Lysine-tRNA (Lys) + 0.02 L-Methionyl-tRNA (Met) + 0.04 L-Phenylalanyl-tRNA(Phe) + 0.043 L-Prolyl-tRNA(Pro) + 0.059 L-Seryl-tRNA(Ser) + 0.066 L-Threonyl-tRNA(Thr) + 0.008 L-Tryptophanyl-tRNA(Trp) + 0.03 L-Tyrosyl-tRNA(Tyr) + 0.073 L-Valyl-tRNA(Val) -> 0.306 ADP + 2 GDP + 2.306 H+ + 2.306 Phosphate + 0.001 Protein synthesis (LLA specific) + 0.087 tRNA(Ala) + 0.042 tRNA(Arg) + 0.047 tRNA(Asn) + 0.047 tRNA(Asp) + 0.049 tRNA(Cys) + 0.059 tRNA(Gly) + 0.018 tRNA(His) + 0.058 tRNA(Ile) + 0.088 tRNA(Leu) + 0.056 tRNA(Lys) + 0.02 tRNA(Met) + 0.04 tRNA(Phe) + 0.043 tRNA(Pro) + 0.059 tRNA(Ser) + 0.066 tRNA(Thr) + 0.008 tRNA(Trp) + 0.03 tRNA(Tyr) + 0.073 tRNA(Val) + 0.11 tRNA (Glu)  (cytosol)
   Genes: (((Spy49_rRNA23s1) or (Spy49_rRNA23s2) or (Spy49_rRNA23s3) or (Spy49_rRNA23s4) or (Spy49_rRNA23s5) or (Spy49_rRNA23s6)) and ((Spy49_0388) and (Spy49_0049) and (Spy49_0045) and (Spy49_0046) and (Spy49_0059) and (Spy49_0062) and (Spy49_0848) and (Spy49_1789c) and (Spy49_0846) and (Spy49_0387) and (Spy49_1596c) and (Spy49_0057) and (Spy49_0067) and (Spy49_0054) and (Spy49_0075) and (Spy49_0064) and (Spy49_0558) and (Spy49_0631) and (Spy49_0643) and (Spy49_0052) and (Spy49_0048) and (Spy49_0058) and (Spy49_0645) and (Spy49_1558c) and (Spy49_0055) and (Spy49_0066) and (Spy49_0552c) and (Spy49_1770) and ((Spy49_0420) or (Spy49_1705c) or (Spy49_1771)) and (Spy49_0210) and (Spy49_0630) and (Spy49_0071))) and (((Spy49_rRNA16s1) or (Spy49_rRNA16s2) or (Spy49_rRNA16s3) or (Spy49_rRNA16s4) or (Spy49_rRNA16s5) or (Spy49_rRNA16s6)) and ((Spy49_1733) and (Spy49_0053) and (Spy49_1786c) and (Spy49_0065) and (Spy49_1428c) and (Spy49_0231) and (Spy49_0061) and (Spy49_1595c) and (Spy49_0044) and (Spy49_0073) and (Spy49_0230) and (Spy49_0072) and (Spy49_1544) and (Spy49_0060) and (Spy49_1613c) and (Spy49_0659) and (Spy49_0056) and (Spy49_1426c) and (Spy49_0050) and (Spy49_0978) and (Spy49_0606)))

39. aspartate transaminase (ASPTA1), EC 2.6.1.1
   2-Oxoglutarate + L-Aspartate <-> L-Glutamate + Oxaloacetate  (cytosol)
   Genes: (Spy49_1388c) or (Spy49_0543)

40. glutamate formimidoyltransferase (GFT2), EC 2.1.2.5
   5,6,7,8-Tetrahydrofolate + N-Formyl-L-glutamate -> 5-Formyltetrahydrofolate + L-Glutamate + H+  (cytosol)
   Genes: Spy49_1725

41. glycine hydroxymethyltransferase (GHMT), EC 2.1.2.1
   L-Serine + 5,6,7,8-Tetrahydrofolate <-> Glycine + H2O + 5,10-Methylenetetrahydrofolate  (cytosol)
   Genes: Spy49_0898

42. adenylosuccinate lyase (ADSL2), EC 4.3.2.2
   (S)-2-[5-Amino-1-(5-phospho-D-ribosyl)imidazole-4-carboxamido]succinate -> 5-Amino-1-(5-Phospho-D-ribosyl)imidazole-4-carboxamide + Fumarate  (cytosol)
   Genes: Spy49_0031

43. succinate dehydrogenase (menaquinone 7) (SUCD3BC), EC 1.3.5.1
   Menaquinone 7 + Succinate <-> Fumarate + Menaquinol 7  (cytosol)
   Genes: unknown gene

44. Cytosine exchange (EX_csn__e)
   Cytosine ->  (extracellular space)
   Genes: unknown gene

45. adenylosuccinate lyase (ADSL1), EC 4.3.2.2
   N6-(1,2-Dicarboxyethyl)-AMP -> AMP + Fumarate  (cytosol)
   Genes: Spy49_0031

46. CO2 exchange (EX_co2__e)
   CO2 ->  (extracellular space)
   Genes: unknown gene

47. nicotinamidase, reversible (NNAMr), EC 3.5.1.19
   H2O + Nicotinamide <-> Nicotinate + Ammonium  (cytosol)
   Genes: Spy49_1386c

48. L-Proline exchange (EX_pro_L__e)
   -> L-Proline  (extracellular space)
   Genes: unknown gene

49. peptidoglycan glycosyltransferase (PGGT2)
   Undecaprenyl-diphospho-N-acetylmuramoyl-(N-acetylglucosamine)- L-alanyl-D-glutamyl-L-lysyl-D-alanyl-D-alanin -> Peptidoglycan + Undecaprenyl diphosphate  (cytosol)
   Genes: (Spy49_1706c) and (Spy49_1279) and (Spy49_1291c)

50. Riboflavin exchange (EX_ribflv__e)
   Riboflavin <->  (extracellular space)
   Genes: unknown gene

51. (R)-Pantothenate exchange (EX_pnto_R__e)
   (R)-Pantothenate <->  (extracellular space)
   Genes: unknown gene

52. acyl-carrier protein synthase (ACPS2), EC 2.7.8.7
   apoprotein + CoA -> Acyl-carrier Protein + H+ + Adenosine 3',5'-bisphosphate  (cytosol)
   Genes: (Spy49_1368c) or (Spy49_1409c) or (Spy49_0019)

53. Malonyl-CoA:[acyl-carrier-protein] S-malonyltransferase (MACPMT), EC 2.3.1.39
   Acyl-carrier Protein + Malonyl-CoA -> CoA + Malonyl-[acyl-carrier protein]  (cytosol)
   Genes: Spy49_1366c

54. Hexadecanoyl-[acyl-carrier-protein]:malonyl-[acyl-carrier-protein]  C-acyltransferase (MCMAT8), EC 2.3.1.179, 2.3.1.41
   H+ + Hexadecanoyl-[acyl-carrier protein] + Malonyl-[acyl-carrier protein] -> 3-Oxooctadecanoyl-[acp] + Acyl-carrier Protein + CO2  (cytosol)
   Genes: Spy49_1364c

55. (3R)-3-Hydroxyoctadecanoyl-[acyl-carrier-protein]:NADP+ oxidoreductase (HODR8), EC 1.1.1.100
   3-Oxooctadecanoyl-[acp] + H+ + NADPH -> (3R)-3-Hydroxyoctadecanoyl-[acyl-carrier protein + NADP+  (cytosol)
   Genes: Spy49_1365c

56. (3R)-3-Hydroxyoctadecanoyl-[acyl-carrier-protein] hydro-lyase (HODHL8), EC 4.2.1.58
   (3R)-3-Hydroxyoctadecanoyl-[acyl-carrier protein -> trans-Octadec-2-enoyl-[acyl-carrier-protein] + H2O  (cytosol)
   Genes: Spy49_1362c

57. Octadecanoyl-[acyl-carrier protein]:malonyl-CoA  C-acyltransferase (OCDMAT8), EC 1.3.1.10
   trans-Octadec-2-enoyl-[acyl-carrier-protein] + H+ + NADH -> NAD+ + Octadecanoyl-[acyl-carrier protein]  (cytosol)
   Genes: unknown gene

58. glycerol 3-phosphate acyltransferase (Lactis specific) (GAT1_LLA), EC 2.3.1.15
   0.03 cis-Hexadec-2-enoyl-[acyl-carrier protein] + 0.44 cis-Octadec-2-enoyl-[acyl-carrier-protein] + 0.005 Cis-Tetradec-2-enoyl-[acyl-carrier protein] + 0.13 cyclopropanoyl octadecanoyl-[acyl-carrier protein] + sn-Glycerol 3-phosphate + 0.295 Hexadecanoyl-[acyl-carrier protein] + 0.01 Octadecanoyl-[acyl-carrier protein] + 0.09 Tetradecanoyl-[acyl-carrier protein] -> Acyl-carrier Protein + 0.01 1-Acyl-sn-glycerol-3-phosphate(LLA specific)  (cytosol)
   Genes: unknown gene

59. 1-Acyl-glycerol-3-phosphate acyltransferase (lactis specific specific) (AGAT_LLA), EC 2.3.1.51
   0.03 cis-Hexadec-2-enoyl-[acyl-carrier protein] + 0.44 cis-Octadec-2-enoyl-[acyl-carrier-protein] + 0.005 Cis-Tetradec-2-enoyl-[acyl-carrier protein] + 0.01 1-Acyl-sn-glycerol-3-phosphate(LLA specific) + 0.13 cyclopropanoyl octadecanoyl-[acyl-carrier protein] + 0.295 Hexadecanoyl-[acyl-carrier protein] + 0.01 Octadecanoyl-[acyl-carrier protein] + 0.09 Tetradecanoyl-[acyl-carrier protein] -> Acyl-carrier Protein + 0.01 Phosphatidic acid (LLA specific)  (cytosol)
   Genes: Spy49_1127c

60. phosphatidic acid phosphatase (PAP_LLA)
   H2O + 0.01 Phosphatidic acid (LLA specific) -> 0.01 1,2-diacylglycerol (LLA specific) + Phosphate  (cytosol)
   Genes: Spy49_0308

61. Diacylglycerol kinase (Lactis specific) (DAGK_LLA), EC 2.7.1.107
   0.01 1,2-diacylglycerol (LLA specific) + ATP -> ADP + H+ + 0.01 Phosphatidic acid (LLA specific)  (cytosol)
   Genes: Spy49_0402

62. CDP-Diacylglycerol synthetase (Lactis specific) (DASYN_LLA), EC 2.7.7.41
   CTP + H+ + 0.01 Phosphatidic acid (LLA specific) <-> 0.01 CDP-diacylglycerol (LLA specific) + Diphosphate  (cytosol)
   Genes: Spy49_1621c

63. Phosphatidylglycerol synthase (lactis specific) (PGSA_LLA), EC 2.7.8.5
   0.01 CDP-diacylglycerol (LLA specific) + sn-Glycerol 3-phosphate <-> CMP + H+ + 0.01 Phosphatidylglycerophosphate (LLA specific)  (cytosol)
   Genes: Spy49_1800c

64. Phosphatidylglycerol phosphate phosphatase (Lactis specific) (PGPP_LLA), EC 3.1.3.27
   H2O + 0.01 Phosphatidylglycerophosphate (LLA specific) -> 0.01 Phospatidylglycerol (LLA specific) + Phosphate  (cytosol)
   Genes: Spy49_1433c

65. Cardiolipin Synthase (lactis specific) (CLPNS_LLA), EC 2.7.8.-
   0.02 Phospatidylglycerol (LLA specific) <-> 0.01 Cardiolipin (LLA specific) + Glycerol  (cytosol)
   Genes: Spy49_0958c

66. Lipoteichoic acid synthase (LLA specific) (LTAS_LLA), EC 2.7.8.20
   0.01 Diglucosyl-1,2-diacylglycerol + 0.16 Phospatidylglycerol (LLA specific) -> 0.16 1,2-diacylglycerol (LLA specific) + 0.01 Lipoteichoic acid (n16, LLA specific)  (cytosol)
   Genes: Spy49_0619

67. UDP-glucosyltransferase (monoacylglycerol) (UGT1_LLA)
   0.01 1,2-diacylglycerol (LLA specific) + UDPglucose -> H+ + 0.01 Monoglucosyl-1,2-diacylglycerol + UDP  (cytosol)
   Genes: unknown gene

68. UDP-glucosyltransferase (diacylglycerol) (UGT2_LLA)
   0.01 Monoglucosyl-1,2-diacylglycerol + UDPglucose -> 0.01 Diglucosyl-1,2-diacylglycerol + H+ + UDP  (cytosol)
   Genes: unknown gene

69. 1,2-diacylglycerol 3-glucosyltransferase (Lactis specific) (DAGGT_LLA), EC 2.4.1.157
   0.01 1,2-diacylglycerol (LLA specific) + 2 UDPglucose -> 0.01 Diglucosyl-1,2-diacylglycerol + 2 H+ + 2 UDP  (cytosol)
   Genes: (Spy49_0433) and (Spy49_0434)

70. D-Alanine lipoteichoic acid ligase (DALTAL_LLA), EC 6.3.2.16
   0.01 Lipoteichoic acid (n16, LLA specific) + 6 D-Alanine + 6 ATP -> 0.01 Lipoteichoic acid (n16) with 038 ala substitutions + 6 ADP + 6 Phosphate  (cytosol)
   Genes: (Spy49_1037c) and (Spy49_1034c) and (Spy49_1035c) and (Spy49_1036c)

71. Galactose lipoteichoic acid ligase (GALTAL), EC 6.3.2.16
   0.01 Lipoteichoic acid (n16) with 038 ala substitutions + 9.8 UDPgalactose -> 0.01 Lipoteichoic acid (n16) with 038 ala and 062 gal + 9.8 H+ + 9.8 UDP  (cytosol)
   Genes: unknown gene

72. Glucose lipoteichoic acid ligase (GLTAL)
   0.01 Lipoteichoic acid (n16, LLA specific) + 25 UDPglucose -> 0.01 Liptoeichoic acid with glucose substitutions + 25 H+ + 25 UDP  (cytosol)
   Genes: unknown gene

73. lysylphosphatidyl-glycerol synthetase (LPGS_LLA)
   L-Lysine-tRNA (Lys) + 0.01 Phospatidylglycerol (LLA specific) -> 0.01 1-lysyl-phosphatidyl-glycerol (LLA specific) + tRNA(Lys) + H+  (cytosol)
   Genes: unknown gene

74. Fatty acid enoyl isomerase (FabM reaction, 18:1) (FABM2)
   trans-Octadec-2-enoyl-[acyl-carrier-protein] <-> cis-Octadec-2-enoyl-[acyl-carrier-protein]  (cytosol)
   Genes: unknown gene

75. cyclopropane fatty acid synthase (n18:0) (CFAS180), EC 2.1.1.79
   cis-Octadec-2-enoyl-[acyl-carrier-protein] + S-Adenosyl-L-methionine -> S-Adenosyl-L-homocysteine + cyclopropanoyl octadecanoyl-[acyl-carrier protein] + H+  (cytosol)
   Genes: Spy49_0976c

76. Tetradecanoyl-[acyl-carrier-protein]:malonyl-[acyl-carrier-protein]  C-acyltransferase (MCMAT7), EC 2.3.1.179, 2.3.1.41
   H+ + Malonyl-[acyl-carrier protein] + Tetradecanoyl-[acyl-carrier protein] -> 3-Oxohexadecanoyl-[acp] + Acyl-carrier Protein + CO2  (cytosol)
   Genes: Spy49_1364c

77. (3R)-3-Hydroxypalmitoyl-[acyl-carrier-protein]:NADP+ oxidoreductase (HHDR7), EC 1.1.1.100
   3-Oxohexadecanoyl-[acp] + H+ + NADPH -> (3R)-3-Hydroxypalmitoyl-[acyl-carrier protein] + NADP+  (cytosol)
   Genes: Spy49_1365c

78. (3R)-3-Hydroxypalmitoyl-[acyl-carrier-protein] hydro-lyase (HHDHL7), EC 4.2.1.58
   (3R)-3-Hydroxypalmitoyl-[acyl-carrier protein] -> trans-Hexadec-2-enoyl-[acyl-carrier protein] + H2O  (cytosol)
   Genes: Spy49_1362c

79. Hexadecanoyl-[acyl-carrier protein]:malonyl-CoA  C-acyltransferase (HDMAT7), EC 1.3.1.9, 1.3.1.10
   trans-Hexadec-2-enoyl-[acyl-carrier protein] + H+ + NADH -> Hexadecanoyl-[acyl-carrier protein] + NAD+  (cytosol)
   Genes: Spy49_1367c

80. Fatty acid enoyl isomerase (FabM reaction) (FABM1)
   trans-Hexadec-2-enoyl-[acyl-carrier protein] <-> cis-Hexadec-2-enoyl-[acyl-carrier protein]  (cytosol)
   Genes: unknown gene

81. Dodecanoyl-[acyl-carrier-protein]:malonyl-[acyl-carrier-protein]  C-acyltransferase (MCMAT6), EC 2.3.1.179, 2.3.1.41
   Dodecanoyl-[acyl-carrier protein] + H+ + Malonyl-[acyl-carrier protein] -> 3-Oxotetradecanoyl-[acyl-carrier protein] + Acyl-carrier Protein + CO2  (cytosol)
   Genes: Spy49_1364c

82. 3R)-3-Hydroxytetradecanoyl-[acyl-carrier-protein]:NADP+ oxidoreductase (HTDR6), EC 1.1.1.100
   3-Oxotetradecanoyl-[acyl-carrier protein] + H+ + NADPH -> (3R)-3-Hydroxytetradecanoyl-[acyl-carrier protein] + NADP+  (cytosol)
   Genes: Spy49_1365c

83. (3R)-3-Hydroxypalmitoyl-[acyl-carrier-protein] hydro-lyase (HTDHL6), EC 4.2.1.58
   (3R)-3-Hydroxytetradecanoyl-[acyl-carrier protein] -> trans-Tetradec-2-enoyl-[acyl-carrier protein] + H2O  (cytosol)
   Genes: Spy49_1362c

84. Tetradecanoyl-[acyl-carrier protein]:malonyl-CoA  C-acyltransferase (TDMAT6), EC 1.3.1.9, 1.3.1.10
   trans-Tetradec-2-enoyl-[acyl-carrier protein] + H+ + NADH -> NAD+ + Tetradecanoyl-[acyl-carrier protein]  (cytosol)
   Genes: Spy49_1367c

85. Fatty acid enoyl isomerase (FabM reaction) (FABM)
   trans-Tetradec-2-enoyl-[acyl-carrier protein] <-> Cis-Tetradec-2-enoyl-[acyl-carrier protein]  (cytosol)
   Genes: unknown gene

86. Decanoyl-[acyl-carrier protein]:malonyl-[acyl-carrier-protein] C-acyltransferase (MCMAT5), EC 2.3.1.179, 2.3.1.41
   Decanoyl-[acyl-carrier protein] + H+ + Malonyl-[acyl-carrier protein] -> 3-Oxododecanoyl-[acyl-carrier protein] + Acyl-carrier Protein + CO2  (cytosol)
   Genes: Spy49_1364c

87. 3R)-3-Hydroxydodecanoyl-[acyl-carrier-protein]:NADP+ oxidoreductase (HDDR5), EC 1.1.1.100
   3-Oxododecanoyl-[acyl-carrier protein] + H+ + NADPH -> (R)-3-Hydroxydodecanoyl-[acyl-carrier protein] + NADP+  (cytosol)
   Genes: Spy49_1365c

88. (3R)-3-Hydroxybutanoyl-[acyl-carrier-protein] hydro-lyase (HDDHL5), EC 4.2.1.59, 4.2.1.58
   (R)-3-Hydroxydodecanoyl-[acyl-carrier protein] -> trans-Dodec-2-enoyl-[acyl-carrier protein] + H2O  (cytosol)
   Genes: Spy49_1362c

89. Dodecanoyl-[acyl-carrier protein]: malonyl-CoA  C-acyltransferase (DDMAT5), EC 1.3.1.9, 1.3.1.10
   trans-Dodec-2-enoyl-[acyl-carrier protein] + H+ + NADH -> Dodecanoyl-[acyl-carrier protein] + NAD+  (cytosol)
   Genes: Spy49_1367c

90. Octanoyl-[acyl-carrier protein]:malonyl-[acyl-carrier-protein]   C-acyltransferase (decarboxylating) (MCMAT4), EC 2.3.1.179, 2.3.1.41
   H+ + Malonyl-[acyl-carrier protein] + Octanoyl-[acyl-carrier protein] -> 3-Oxodecanoyl-[acyl-carrier protein] + Acyl-carrier Protein + CO2  (cytosol)
   Genes: Spy49_1364c

91. (3R)-3-Hydroxydecanoyl-[acyl-carrier-protein]:NADP+ oxidoreductase (HDER4), EC 1.1.1.100
   3-Oxodecanoyl-[acyl-carrier protein] + H+ + NADPH -> (3R)-3-Hydroxydecanoyl-[acyl-carrier protein] + NADP+  (cytosol)
   Genes: Spy49_1365c

92. (3R)-3-Hydroxybutanoyl-[acyl-carrier-protein] hydro-lyase (HDEHL4), EC 4.2.1.58
   (3R)-3-Hydroxydecanoyl-[acyl-carrier protein] -> trans-Dec-2-enoyl-[acyl-carrier protein] + H2O  (cytosol)
   Genes: Spy49_1362c

93. Decanoyl-[acyl-carrier protein]:malonyl-CoA  C-acyltransferase (DEMAT4), EC 1.3.1.9, 1.3.1.10
   trans-Dec-2-enoyl-[acyl-carrier protein] + H+ + NADH -> Decanoyl-[acyl-carrier protein] + NAD+  (cytosol)
   Genes: Spy49_1367c

94. Hexanoyl-[acyl-carrier protein]:malonyl-[acyl-carrier-protein] C-acyltransferase (MCMAT3), EC 2.3.1.179, 2.3.1.41
   H+ + Hexanoyl-[acyl-carrier protein] + Malonyl-[acyl-carrier protein] -> 3-Oxooctanoyl-[acyl-carrier protein] + Acyl-carrier Protein + CO2  (cytosol)
   Genes: Spy49_1364c

95. (3R)-3-Hydroxyoctanoyl-[acyl-carrier-protein]:NADP+ oxidoreductase (HOCR3), EC 1.1.1.100
   3-Oxooctanoyl-[acyl-carrier protein] + H+ + NADPH -> (R)-3-Hydroxyoctanoyl-[acyl-carrier protein] + NADP+  (cytosol)
   Genes: Spy49_1365c

96. (3R)-3-Hydroxybutanoyl-[acyl-carrier-protein] hydro-lyase (HOCHL3), EC 4.2.1.58
   (R)-3-Hydroxyoctanoyl-[acyl-carrier protein] -> trans-Oct-2-enoyl-[acp] + H2O  (cytosol)
   Genes: Spy49_1362c

97. Octanoyl-[acyl-carrier protein]:malonyl-CoA C-acyltransferase (OCMAT3), EC 1.3.1.10
   trans-Oct-2-enoyl-[acp] + H+ + NADH -> NAD+ + Octanoyl-[acyl-carrier protein]  (cytosol)
   Genes: unknown gene

98. Butyryl-[acyl-carrier protein]:malonyl-[acyl-carrier-protein]C-acyltransferase (decarboxylating) (MCMAT2), EC 2.3.1.179, 2.3.1.41
   Butyryl-[acyl-carrier protein] + H+ + Malonyl-[acyl-carrier protein] -> 3-Oxohexanoyl-[acyl-carrier protein] + Acyl-carrier Protein + CO2  (cytosol)
   Genes: Spy49_1364c

99. (3R)-3-Hydroxyhexanoyl-[acyl-carrier-protein]:NADP+ oxidoreductase (HHYR2), EC 1.1.1.100
   3-Oxohexanoyl-[acyl-carrier protein] + H+ + NADPH -> (R)-3-Hydroxyhexanoyl-[acp] + NADP+  (cytosol)
   Genes: Spy49_1365c

100. (3R)-3-Hydroxybutanoyl-[acyl-carrier-protein] hydro-lyase (HHYHL2), EC 4.2.1.58
   (R)-3-Hydroxyhexanoyl-[acp] -> trans-Hex-2-enoyl-[acp] + H2O  (cytosol)
   Genes: Spy49_1362c

101. Hexanoyl-[acyl-carrier protein]:malonyl-CoA C-acyltransferase (HEMAT2), EC 1.3.1.9, 1.3.1.10
   trans-Hex-2-enoyl-[acp] + H+ + NADH -> Hexanoyl-[acyl-carrier protein] + NAD+  (cytosol)
   Genes: Spy49_1367c

102. beta-ketoacyl-ACP synthase III (kaasIII), EC 2.3.1.180
   Acetyl-CoA + H+ + Malonyl-[acyl-carrier protein] -> Acetoacetyl-[acyl-carrier protein] + CO2 + CoA  (cytosol)
   Genes: Spy49_1369c

103. (3R)-3-Hydroxybutanoyl-[acyl-carrier protein]:NADP+ oxidoreductase (HBUR1), EC 1.1.1.100
   Acetoacetyl-[acyl-carrier protein] + H+ + NADPH -> (3R)-3-Hydroxybutanoyl-[acyl-carrier protein] + NADP+  (cytosol)
   Genes: Spy49_1365c

104. (3R)-3-Hydroxybutanoyl-[acyl-carrier-protein] hydro-lyase (HBUHL1), EC 4.2.1.59, 4.2.1.58
   (3R)-3-Hydroxybutanoyl-[acyl-carrier protein] -> But-2-enoyl-[acyl-carrier protein] + H2O  (cytosol)
   Genes: Spy49_1362c

105. Butyryl-[acyl-carrier protein]:malonyl-CoA C-acyltransferase (BTMAT1), EC 1.3.1.10
   But-2-enoyl-[acyl-carrier protein] + H+ + NADH -> Butyryl-[acyl-carrier protein] + NAD+  (cytosol)
   Genes: unknown gene

106. fructose-1-phosphate kinase (F1PK), EC 2.7.1.56
   ATP + D-Fructose 1-phosphate -> ADP + D-Fructose 1,6-bisphosphate + H+  (cytosol)
   Genes: (Spy49_0673) or (Spy49_1324c) or (Spy49_1323c)

107. Formate exchange (EX_for__e)
   Formate ->  (extracellular space)
   Genes: unknown gene

108. NADH oxidase (H2O forming) (NOX2), EC 1.6.99.3
   2 H+ + 2 NADH + O2 -> 2 H2O + 2 NAD+  (cytosol)
   Genes: Spy49_0903

109. 4-methylthio 2 oxobutyrate decarboxylase (4MT2ODC)
   4-Methylthio-2-oxobutanoate -> CO2 + Methional  (cytosol)
   Genes: unknown gene

110. L-ribulose 5-phosphate 3-epimerase (RPE_L)
   L-Ribulose 5-phosphate <-> L-Xylulose 5-phosphate  (cytosol)
   Genes: Spy49_0224

111. 3-dehydro-L-gluconate 6-phosphate decarboxylase (KGPDC)
   3-Dehydro-L-gulonate 6-phosphate <-> L-Xylulose 5-phosphate + CO2 + 2 H+  (cytosol)
   Genes: Spy49_0156

112. Nitrate exchange (EX_no3__e)
   Nitrate ->  (extracellular space)
   Genes: unknown gene

113. 2-methylbutanol dehydrogenase (2MBDH)
   2-Methylbutanal + H+ + NADH <-> 2-methylbutanol + NAD+  (cytosol)
   Genes: unknown gene

114. Inosine exchange (EX_ins__e)
   Inosine <->  (extracellular space)
   Genes: unknown gene

115. L-Leucine exchange (EX_leu_L__e)
   -> L-Leucine  (extracellular space)
   Genes: unknown gene

116. Acetate exchange (EX_ac__e)
   Acetate ->  (extracellular space)
   Genes: unknown gene

117. Succinate exchange (EX_succ__e)
   Succinate ->  (extracellular space)
   Genes: unknown gene

118. transaldolase (TAL), EC 2.2.1.2
   Glyceraldehyde 3-phosphate + Sedoheptulose 7-phosphate <-> D-Erythrose 4-phosphate + D-Fructose 6-phosphate  (cytosol)
   Genes: (Spy49_1301c) or (Spy49_1696c) or (Spy49_1609c)

119. 3-deoxy-D-arabino-heptulosonate 7-phosphate synthetase (DAHPS), EC 2.5.1.54, 4.1.2.15
   D-Erythrose 4-phosphate + H2O + Phosphoenolpyruvate -> 2-Dehydro-3-deoxy-D-arabino-heptonate 7-phosphate + Phosphate  (cytosol)
   Genes: Spy49_1220

120. Bicarbonate exchange (EX_hco3__e)
   Bicarbonate <->  (extracellular space)
   Genes: unknown gene

121. DNA synthesis, LLA specific (DNAS_LLA)
   1.37 ATP + 0.32 dATP + 0.18 dCTP + 0.18 dGTP + 0.32 dTTP + 1.37 H2O -> 0.01 DNA composition (LLA specific) + 1.37 ADP + 1.37 H+ + 1.37 Phosphate + Diphosphate  (cytosol)
   Genes: ((Spy49_1618c) and (Spy49_1019c) and (Spy49_1534c) and (Spy49_0002) and (Spy49_1087c) and (Spy49_1123c)) and ((Spy49_0163) or (Spy49_0762)) and (Spy49_1788c) and (Spy49_0608) and (Spy49_0580)

122. D-lactate exchange (EX_lac_D__e)
   D-Lactate <->  (extracellular space)
   Genes: unknown gene Closed in the default model.

123. H2O exchange (EX_h2o__e)
   H2O <->  (extracellular space)
   Genes: unknown gene

124. D-Mannose exchange (EX_man__e)
   D-Mannose ->  (extracellular space)
   Genes: unknown gene

125. Methionyl-tRNA formyltransferase (FMT), EC 2.1.2.9
   10-Formyltetrahydrofolate + L-Methionyl-tRNA (Met) -> 5,6,7,8-Tetrahydrofolate + N-Formylmethioninyl-tRNA + H+  (cytosol)
   Genes: Spy49_1261c

126. Nitrite exchange (EX_no2__e)
   Nitrite ->  (extracellular space)
   Genes: unknown gene

127. mevalonate kinase (MEVK), EC 2.7.1.36
   ATP + (R)-Mevalonate -> (R)-5-Phosphomevalonate + ADP + H+  (cytosol)
   Genes: Spy49_0690

128. Glycine exchange (EX_gly__e)
   -> Glycine  (extracellular space)
   Genes: unknown gene

129. L-Valine exchange (EX_val_L__e)
   -> L-Valine  (extracellular space)
   Genes: unknown gene

130. L-lactate oxidase (LOXL), EC 1.13.12.4
   L-Lactate + O2 -> Hydrogen peroxide + Pyruvate  (cytosol)
   Genes: Spy49_0335

131. O2 exchange (EX_o2__e)
   O2 <->  (extracellular space)
   Genes: unknown gene Closed in the default model.

132. L-Alanine exchange (EX_ala_L__e)
   -> L-Alanine  (extracellular space)
   Genes: unknown gene

133. (R)-Acetoin exchange (EX_actn_R__e)
   -> (R)-Acetoin  (extracellular space)
   Genes: unknown gene

134. thiamine-phosphate kinase (TMPKr), EC 2.7.4.16
   ATP + Thiamin monophosphate <-> ADP + Thiamine diphosphate  (cytosol)
   Genes: unknown gene

135. Thymidine exchange (EX_thymd__e)
   Thymidine <->  (extracellular space)
   Genes: unknown gene

136. Ornithine exchange (EX_orn__e)
   L-Ornithine ->  (extracellular space)
   Genes: unknown gene

137. L-Isoleucine exchange (EX_ile_L__e)
   -> L-Isoleucine  (extracellular space)
   Genes: unknown gene

138. Spermidine exchange (EX_spmd__e)
   Spermidine ->  (extracellular space)
   Genes: unknown gene

139. N-acetylmannosamine 6-phoshpate epimerase (AMANAPE), EC 5.1.3.9
   N-Acetyl-D-mannosamine 6-phosphate -> N-Acetyl-D-glucosamine 6-phosphate  (cytosol)
   Genes: Spy49_0211

140. 2-methylpropanal dehydrogenase (acid forming) (2MPALDH)
   2-methylpropanal + H2O + NAD+ <-> 2-methylpropanoic acid + 2 H+ + NADH  (cytosol)
   Genes: unknown gene

141. anthranilate synthase (ANS1), EC 4.1.3.27
   Chorismate + L-Glutamine -> Anthranilate + L-Glutamate + H+ + Pyruvate  (cytosol)
   Genes: (Spy49_1654) and (Spy49_1653)

142. sucrose 6-phosphate hydrolase (SUC6PH), EC 3.1.3.24
   H2O + Sucrose 6-phosphate -> Phosphate + Sucrose  (cytosol)
   Genes: unknown gene

143. alpha-glucoside glucohydrolase (SUCH), EC 3.2.1.26, 3.2.1.48
   H2O + Sucrose -> D-Fructose + D-Glucose  (cytosol)
   Genes: Spy49_1416

144. fructokinase (FRUK), EC 2.7.1.4
   ATP + D-Fructose -> ADP + D-Fructose 6-phosphate + H+  (cytosol)
   Genes: Spy49_1413c

145. maltose phosphorylase (MALP), EC 2.4.1.8
   Maltose + Phosphate <-> beta-D-Glucose 1-phosphate + D-Glucose  (cytosol)
   Genes: unknown gene

146. nicotinate-nucleotide adenylyltransferase (NNAT), EC 2.7.7.18
   ATP + H+ + Nicotinate D-ribonucleotide -> Deamino-NAD+ + Diphosphate  (cytosol)
   Genes: Spy49_0260

147. L-Asparagine exchange (EX_asn_L__e)
   -> L-Asparagine  (extracellular space)
   Genes: unknown gene

148. deoxyguanosine kinase (dgsn) (DGNSK1), EC 2.7.1.113
   ATP + Deoxyguanosine -> ADP + dGMP + H+  (cytosol)
   Genes: Spy49_0108c

149. cellobiose exchange (EX_cellb__e)
   cellobiose ->  (extracellular space)
   Genes: unknown gene

150. L-Glutamate exchange (EX_glu_L__e)
   L-Glutamate <->  (extracellular space)
   Genes: unknown gene

151. Xanthine exchange (EX_xan__e)
   Xanthine <->  (extracellular space)
   Genes: unknown gene

152. cystathionine g-lyase (CYSTGL1), EC 4.4.1.8
   L-Cystine + H2O -> Thiocysteine + Ammonium + Pyruvate  (cytosol)
   Genes: Spy49_0151

153. Thiocysteine degradation (TCYS)
   Thiocysteine + 2 H+ -> L-Cysteine + Hydrogen sulfide  (cytosol)
   Genes: unknown gene

154. MoaD:cysteine sulfur transferase (MOADCST)
   MPT synthase small subunit MoaD + ATP + L-Cysteine + H2O -> MPT synthase sulfurylated small subunit (MoaD-SH) + AMP + Diphosphate + L-Serine  (cytosol)
   Genes: (Spy49_0641) and ((Spy49_0640) or (Spy49_0874c)) and (Spy49_0873c)

155. O-acetylhomoserine lysase (L-cysteine) (SHSL5), EC 2.5.1.48
   O-Acetyl-L-homoserine + L-Cysteine -> Acetate + L-Cystathionine + H+  (cytosol)
   Genes: unknown gene

156. O-Acetyl-L-homoserine acetate-lyase (adding methanethiol) (METACH), EC 2.5.1.49
   O-Acetyl-L-homoserine + Hydrogen sulfide <-> Acetate + H+ + L-Homocysteine  (cytosol)
   Genes: Spy49_0151

157. cysteine synthase (CYSM)
   O-Acetyl-L-serine + Hydrogen sulfide -> Acetate + L-Cysteine + H+  (cytosol)
   Genes: unknown gene

158. 3-methylbutanal dehydrogenase (acid forming) (3MBALDH)
   3-methylbutanal + H2O + NAD+ <-> 3-methylbutanoic acid + 2 H+ + NADH  (cytosol)
   Genes: unknown gene

159. L-Phenylalanine exchange (EX_phe_L__e)
   -> L-Phenylalanine  (extracellular space)
   Genes: unknown gene

160. 6-phospho-beta-glucosidase (PGGH), EC 3.2.1.86
   6-Phospho-beta-D-glucosyl-(1,4)-D-glucose + H2O -> D-Glucose 6-phosphate + D-Glucose  (cytosol)
   Genes: Spy49_0487

161. glutathione peroxidase (GSHPO), EC 1.11.1.9
   2 Reduced glutathione + Hydrogen peroxide -> Oxidized glutathione + 2 H2O  (cytosol)
   Genes: Spy49_0511c

162. Guanine exchange (EX_gua__e)
   Guanine <->  (extracellular space)
   Genes: unknown gene

163. 4-Aminobenzoate exchange (EX_4abz__e)
   4-Aminobenzoate <->  (extracellular space)
   Genes: unknown gene

164. L-Cysteine exchange (EX_cys_L__e)
   -> L-Cysteine  (extracellular space)
   Genes: unknown gene

165. Cystine exchange (EX_cyn__e)
   L-Cystine <->  (extracellular space)
   Genes: unknown gene

166. acetyl-CoA C-acetyltransferase (ACACT1), EC 2.3.1.9
   2 Acetyl-CoA -> Acetoacetyl-CoA + CoA  (cytosol)
   Genes: (Spy49_0123) or (Spy49_1268) or (Spy49_0440)

167. Acetyl-CoA:L-homoserine O-acetyltransferase (HSAT), EC 2.3.1.46, 2.3.1.32
   Acetyl-CoA + L-Homoserine <-> O-Acetyl-L-homoserine + CoA  (cytosol)
   Genes: unknown gene

168. (R,R)-2,3-Butanediol exchange (EX_btd_RR__e)
   (R,R)-2,3-Butanediol ->  (extracellular space)
   Genes: unknown gene

169. dihydoorotic acid dehydrogenase (o2) (DHORD1)
   (S)-Dihydroorotate + O2 -> Hydrogen peroxide + Orotate  (cytosol)
   Genes: Spy49_1144

170. Exchange for Serine (EX_ser_L__e)
   -> L-Serine  (extracellular space)
   Genes: unknown gene

171. L-Histidine exchange (EX_his_L__e)
   -> L-Histidine  (extracellular space)
   Genes: unknown gene

172. H+ exchange (EX_h__e)
   H+ <->  (extracellular space)
   Genes: unknown gene

173. Glycolate exchange (EX_glyclt__e)
   Glycolate ->  (extracellular space)
   Genes: unknown gene

174. Orotate exchange (EX_orot__e)
   Orotate <->  (extracellular space)
   Genes: unknown gene

175. CTP synthase (NH3) (CTPS1_1), EC 6.3.4.2
   ATP + Ammonium + UTP -> ADP + CTP + 2 H+ + Phosphate  (cytosol)
   Genes: Spy49_1561c

176. RNA synthesis, lactis specific (RNAS_LLA)
   0.66 ATP + 0.2 CTP + 0.32 GTP + 0.4 H2O + 0.22 UTP -> 0.01 RNA biosynthesis (LLA specific) + 0.4 ADP + 0.4 H+ + 0.4 Phosphate + Diphosphate  (cytosol)
   Genes: (Spy49_0074) and (Spy49_0087) and (Spy49_0088) and (Spy49_0609)

177. pyrroline-5-carboxylate reductase (P5CRr), EC 1.5.1.2
   1-Pyrroline-5-carboxylate + 2 H+ + NADPH <-> NADP+ + L-Proline  (cytosol)
   Genes: Spy49_0100

178. 2-methylpropanol dehydrogenase (2MPDH)
   2-methylpropanal + H+ + NADH <-> 2-methylpropanol + NAD+  (cytosol)
   Genes: unknown gene

179. L-Lactate exchange (EX_lac_L__e)
   L-Lactate ->  (extracellular space)
   Genes: unknown gene

180. 2-Oxoglutarate demand reaction (akg_demand)
   2-Oxoglutarate ->  (cytosol)
   Genes: unknown gene

181. Phosphate exchange (EX_pi__e)
   -> Phosphate  (extracellular space)
   Genes: unknown gene

182. indolelactate dehydrogenase (ILDH), EC 1.1.1.100, 1.1.1.110
   2 H+ + Indolepyruvate + NADH <-> Indolelactate + NAD+  (cytosol)
   Genes: Spy49_1365c

183. malic enzyme (NAD) (ME1x), EC 1.1.1.38
   L-Malate + NAD+ -> CO2 + NADH + Pyruvate  (cytosol)
   Genes: (Spy49_0864) or (Spy49_0865c)

184. L-Lysine exchange (EX_lys_L__e)
   -> L-Lysine  (extracellular space)
   Genes: unknown gene

185. Carbamate kinase (CBMK2), EC 2.7.2.2
   ATP + CO2 + Ammonium -> ADP + Carbamoyl phosphate + 2 H+  (cytosol)
   Genes: Spy49_1192c

186. NH3 exchange (EX_nh3__e)
   Ammonia <->  (extracellular space)
   Genes: unknown gene

187. L-Threonine exchange (EX_thr_L__e)
   -> L-Threonine  (extracellular space)
   Genes: unknown gene

188. thymidine kinase (GTP:Thymidine) (TMDK2), EC 2.7.1.21
   GTP + Thymidine -> dTMP + GDP + H+  (cytosol)
   Genes: Spy49_0893

189. Non-phosphorylating glyceraldehyde-3-phosphate dehydrogenase (NADP) (GAPN), EC 1.2.1.9
   Glyceraldehyde 3-phosphate + NADP+ + H2O -> 3-Phospho-D-glycerate + NADPH + 2 H+  (cytosol)
   Genes: Spy49_1093c

190. L-Tryptophan exchange (EX_trp_L__e)
   -> L-Tryptophan  (extracellular space)
   Genes: unknown gene

191. nh4 Dissociation extracellular (NH4DISex)
   Ammonium <-> H+ + Ammonia  (extracellular space)
   Genes: unknown gene

192. Uracil exchange (EX_ura__e)
   Uracil <->  (extracellular space)
   Genes: unknown gene

193. acid phosphatase / phosphotransferase (FMN) (FMN_PASE)
   flavin mononucleotide + H2O -> Riboflavin + Phosphate  (cytosol)
   Genes: unknown gene

194. Citrate exchange (EX_cit__e)
   Citrate <->  (extracellular space)
   Genes: unknown gene

195. D-Glucose exchange (EX_glc__e)
   -> D-Glucose  (extracellular space)
   Genes: unknown gene

196. L-Tyrosine exchange (EX_tyr_L__e)
   -> L-Tyrosine  (extracellular space)
   Genes: unknown gene

197. Maltose exchange (EX_malt__e)
   Maltose ->  (extracellular space)
   Genes: unknown gene

198. acylphosphatase (ACTPASE), EC 3.6.1.7
   Acetyl phosphate + H2O -> Acetate + H+ + Phosphate  (cytosol)
   Genes: Spy49_0292c

199. Vitamine C esterase (VITCE)
   L-Ascorbate 6-phosphate + H2O <-> 3-Dehydro-L-gulonate 6-phosphate  (cytosol)
   Genes: Spy49_0160

200. nh4 Dissociation (NH4DIS)
   Ammonium <-> H+ + Ammonia  (cytosol)
   Genes: unknown gene

Genes: Spy49_1365c, Spy49_1225c, Spy49_0450, Spy49_0634, Spy49_0641, Spy49_0640, Spy49_0874c, Spy49_0873c, Spy49_1037c, Spy49_1034c, Spy49_1035c, Spy49_1036c, Spy49_1367c, Spy49_0308, Spy49_1235c, Spy49_1049c, Spy49_0039, Spy49_1364c, Spy49_1726, Spy49_0031, Spy49_1386c, Spy49_0402, Spy49_1706c, Spy49_1279, Spy49_1291c, Spy49_0543, Spy49_1362c, Spy49_1368c, Spy49_1409c, Spy49_0019, Spy49_0673, Spy49_1324c, Spy49_1323c, Spy49_1383c, Spy49_1382c, Spy49_1384c, Spy49_1388c, Spy49_0903, Spy49_1413c, Spy49_0224, Spy49_1301c, Spy49_1696c, Spy49_1609c, Spy49_1618c, Spy49_1019c, Spy49_1534c, Spy49_0002, Spy49_1087c, Spy49_1123c, Spy49_0163, Spy49_0762, Spy49_1788c, Spy49_0608, Spy49_0580, Spy49_1261c, Spy49_0690, Spy49_0335, Spy49_1127c, Spy49_0958c, Spy49_0433, Spy49_0434, Spy49_0211, Spy49_1654, Spy49_1653, Spy49_0151, Spy49_0619, Spy49_0260, Spy49_0108c, Spy49_0074, Spy49_0087, Spy49_0088, Spy49_0609, Spy49_0487, Spy49_0976c, Spy49_0511c, Spy49_0123, Spy49_1268, Spy49_0440, Spy49_1220, Spy49_1144, Spy49_1621c, Spy49_1561c, Spy49_1731, Spy49_0100, Spy49_1800c, Spy49_rRNA23s1, Spy49_rRNA23s2, Spy49_rRNA23s3, Spy49_rRNA23s4, Spy49_rRNA23s5, Spy49_rRNA23s6, Spy49_0388, Spy49_0049, Spy49_0045, Spy49_0046, Spy49_0059, Spy49_0062, Spy49_0848, Spy49_1789c, Spy49_0846, Spy49_0387, Spy49_1596c, Spy49_0057, Spy49_0067, Spy49_0054, Spy49_0075, Spy49_0064, Spy49_0558, Spy49_0631, Spy49_0643, Spy49_0052, Spy49_0048, Spy49_0058, Spy49_0645, Spy49_1558c, Spy49_0055, Spy49_0066, Spy49_0552c, Spy49_1770, Spy49_0420, Spy49_1705c, Spy49_1771, Spy49_0210, Spy49_0630, Spy49_0071, Spy49_rRNA16s1, Spy49_rRNA16s2, Spy49_rRNA16s3, Spy49_rRNA16s4, Spy49_rRNA16s5, Spy49_rRNA16s6, Spy49_1733, Spy49_0053, Spy49_1786c, Spy49_0065, Spy49_1428c, Spy49_0231, Spy49_0061, Spy49_1595c, Spy49_0044, Spy49_0073, Spy49_0230, Spy49_0072, Spy49_1544, Spy49_0060, Spy49_1613c, Spy49_0659, Spy49_0056, Spy49_1426c, Spy49_0050, Spy49_0978, Spy49_0606, Spy49_0864, Spy49_0865c, Spy49_1416, Spy49_1192c, Spy49_1366c, Spy49_0893, Spy49_1093c, Spy49_1433c, Spy49_1369c, Spy49_0292c, Spy49_0160, Spy49_1725, Spy49_0156, Spy49_0898